MAGs_co_9042 (ParkinsonLab/ChickenGIT_modeling): gamma-hexachlorocyclohexane degradation
Organism: an organism or community that the file does not name
3 reactions and 1 gene.

1. 3-oxoadipate:NAD+ oxidoreductase, EC 1.3.1.32
   H+ + NADH + Maleylacetate -> NAD + 3-Oxoadipate  (cytosol)
   Genes: MAGs_co_9042_fna4_60698_59274

2. 3-oxoadipate:NADP+ oxidoreductase, EC 1.3.1.32
   H+ + NADPH + Maleylacetate -> NADP + 3-Oxoadipate  (cytosol)
   Genes: MAGs_co_9042_fna4_60698_59274

3. maleylacetate reductase, EC 1.3.1.32
   H+ + NADH + 5-Methylmaleylacetate -> NAD + 2-Methyl-3-oxoadipate  (cytosol)
   Genes: MAGs_co_9042_fna4_60698_59274